One subsystem of 44275.5 (emmamglass/PATHGENN), a genome-scale metabolic model of Leptospira interrogans serovar Copenhageni: 4 reactions and 9 genes.
The model file names no subsystems; reactions are grouped by the subsystem or pathway that their identifiers have in BiGG, VMH, KEGG or MetaCyc, so a group may be only a fragment of its pathway.
The model names genes by KEGG entries, such as lil:LA_2335. These are probably homologs, not this organism's own genes.

- 4-Hydroxybenzoate + H+ → Phenol + CO2 in the cytosol. 4-Hydroxybenzoate Carboxy-Lyase (Phenol-Forming) (EC 4.1.1.61), encoded by lil:LA_2335 or din:Selin_2041 or lic:LIC_11615.
- Benzoyl phosphate + H2O → Phosphate + H+ + Benzoate in the cytosol. Benzoyl phosphate phosphohydrolase (EC 3.6.1.7), encoded by lil:LA_3975.
- Benzamide + H2O → NH3 + Benzoate in the cytosol. Acylamide aminohydrolase (EC 3.5.1.4), encoded by lil:LA_1333 or lagg:B0E33_10030 or lic:LIC_12392 or fbt:D770_25305.
- 4-Nitrophenyl phosphate + H2O ⇌ PNP + Phosphate in the cytosol. 4-Nitrophenylphosphatase (EC 3.1.3.1, 3.1.3.2, 3.1.3.41), encoded by got:AXE85_03695.

Subsystem: Aminobenzoate degradation